Phospholipid Biosynthesis CL(14:1(11Z)/14:1(11Z)/16:1(9Z)/20:1(13Z)) (PW758679)

Organism: Escherichia coli
Category: Metabolic

Summary
Phospholipids are membrane components in E. coli. The major phospholipids of E. coli are phosphatidylethanolamine, phosphatidylglycerol and cardiolipin. All phospholipids contain sn-glycerol-3-phosphate esterified with fatty acids at the sn-1 and sn-2 positions. The reaction starts from a glycerone phosphate (dihydroxyacetone phosphate) produced in glycolysis. The glycerone phosphate is transformed to a sn-glycerol 3-phosphate (glycerol 3 phosphate) by NADPH driven glycerol-3-phosphate dehydrogenase. Sn-glycerol 3-phosphate is transformed to a 1-acyl-sn-glycerol 3-phosphate(1-oleyl-2-lyso-phosphatidate , 1-palmitoylglycerol 3-phosphate , 1-stearoyl-sn-glycerol 3-phosphate). This can be achieve by a sn-glycerol-3-phosphate 1-0-acyltransferase that interacts either with a long-chain acyl-CoA or with an acyl-[acp]. The 1-acyl-sn-glycerol 3-phosphate is transformed into a 1,2-diacyl-sn-glycerol 3-phosphate through a 1-acylglycerol-3-phosphate O-acyltransferase. This compound is then converted into a CPD-diacylglycerol through a CTP (phosphatidate cytididyltransferase. CPD-diacylglycerol can be transformed either to a L-1-phosphatidylserine or a L-1-phosphatidylglycerol-phosphate through a phosphatidylserine synthase or a phosphatidylglycerophosphate synthase respectively. The L-1-phosphatidylserine transforms into L-1-phosphatidylethanolamine through a phosphatidylserine decarboxylase, o the other hand L-1-phosphatidylglycerol-phosphate gets transformed into a L-1-phosphatidyl-glycerol through a phosphatidylglycerophosphatase. These 2 products combines produce a cardiolipin and a ethanolamine. The L-1 phosphatidyl-glycerol can also interact with cardiolipin synthase resulting in a glycerol and a cardiolipin.

References
PMID 26443744